A KEGG organism pathway
Organism: Histoplasma mississippiense (Eukaryotes > Fungi > Ascomycetes > Eurotiomycetes) (part 4 of 8)
Derived from the reference map by orthology, which does not show that the pathway is active here.

Reaction sequence 59 (genes listed for only part of it)
(2) S-Adenosyl-L-methionine <=> S-Adenosylmethioninamine. S-Adenosyl-L-methionine + H+ <=> S-Adenosylmethioninamine + CO2 (R00178, EC 4.1.1.50). Catalysed by S-adenosylmethionine decarboxylase: HCAG_00555.
(3) S-Adenosylmethioninamine <=> 5'-Methylthioadenosine. S-Adenosylmethioninamine + Putrescine <=> 5'-Methylthioadenosine + Spermidine (R01920, EC 2.5.1.16). Catalysed by spermidine synthase: HCAG_04999.
(4) 5'-Methylthioadenosine <=> 5-Methylthio-D-ribose. Reaction R01401. No gene is listed for this step.
(5) 5-Methylthio-D-ribose <=> S-Methyl-5-thio-D-ribose 1-phosphate. Reaction R04143. No gene is listed for this step.
Alternative to steps 4-5: 5'-Methylthioadenosine <=> S-Methyl-5-thio-D-ribose 1-phosphate. 5'-Methylthioadenosine + Orthophosphate <=> Adenine + S-Methyl-5-thio-D-ribose 1-phosphate (R01402, EC 2.4.2.28). Catalysed by 5'-methylthioadenosine phosphorylase: HCAG_05768.
(6) S-Methyl-5-thio-D-ribose 1-phosphate <=> S-Methyl-5-thio-D-ribulose 1-phosphate (R04420, EC 5.3.1.23). Catalysed by methylthioribose-1-phosphate isomerase: HCAG_04072.
(7) S-Methyl-5-thio-D-ribulose 1-phosphate <=> 2,3-Diketo-5-methylthiopentyl-1-phosphate. S-Methyl-5-thio-D-ribulose 1-phosphate <=> 2,3-Diketo-5-methylthiopentyl-1-phosphate + H2O (R07392, EC 4.2.1.109). Catalysed by methylthioribulose-1-phosphate dehydratase: HCAG_06061.
(8) 2,3-Diketo-5-methylthiopentyl-1-phosphate <=> 2-Hydroxy-3-keto-5-methylthiopentenyl-1-phosphate. Reaction R07393. No gene is listed for this step.
(9) 2-Hydroxy-3-keto-5-methylthiopentenyl-1-phosphate <=> 1,2-Dihydroxy-5-(methylthio)pent-1-en-3-one. Reaction R07394. No gene is listed for this step.
(10) 1,2-Dihydroxy-5-(methylthio)pent-1-en-3-one <=> 4-Methylthio-2-oxobutanoic acid. 1,2-Dihydroxy-5-(methylthio)pent-1-en-3-one + Oxygen <=> 4-Methylthio-2-oxobutanoic acid + Formate (R07364, EC 1.13.11.54). Catalysed by 1,2-dihydroxy-3-keto-5-methylthiopentene dioxygenase: HCAG_08247.
(11) 4-Methylthio-2-oxobutanoic acid => L-Methionine. Reaction R07396 or R12507. No gene is listed for this step.

Reaction sequence 60 (genes listed for only part of it)
(1) D-Ribulose 1,5-bisphosphate <=> 2-Phosphoglycolate + 3-Phospho-D-glycerate. Reaction R03140. No gene is listed for this step.
(2) 2-Phosphoglycolate <=> Glycolate. Reaction R01334. No gene is listed for this step.
(3) Glycolate + Oxygen <=> Glyoxylate + Hydrogen peroxide. Reaction R00475. No gene is listed for this step.
(4) Hydrogen peroxide => Oxygen. 2 Hydrogen peroxide <=> Oxygen + 2 H2O (R00009, EC 1.11.1.6). Catalysed by catalase: HCAG_05109, HCAG_07578, HCAG_08064.
(5) From the product of step 3: Glyoxylate + L-Glutamate <=> 2-Oxoglutarate + Glycine. Glycine + 2-Oxoglutarate <=> Glyoxylate + L-Glutamate (R00372, EC 2.6.1.44). Catalysed by alanine-glyoxylate transaminase / serine-glyoxylate transaminase / serine-pyruvate transaminase: HCAG_06162.
Alternative to step 5: Glyoxylate <=> Glycine. L-Alanine + Glyoxylate <=> Pyruvate + Glycine (R00369, EC 2.6.1.44). Catalysed by alanine-glyoxylate transaminase / serine-glyoxylate transaminase / serine-pyruvate transaminase: HCAG_06162.
(6) Glycine <=> L-Serine. Reaction R00945 (HCAG_05408, HCAG_07418), as in step 1 of reaction sequence 17.
(7) L-Serine + Glyoxylate <=> Hydroxypyruvate + Glycine (R00588, EC 2.6.1.45). Catalysed by alanine-glyoxylate transaminase / serine-glyoxylate transaminase / serine-pyruvate transaminase: HCAG_06162.
(8) Hydroxypyruvate <=> D-Glycerate. D-Glycerate + NAD+ <=> Hydroxypyruvate + NADH + H+ (R01388, EC 1.1.1.26). Catalysed by glyoxylate reductase: HCAG_01517, HCAG_02326.
(9) D-Glycerate <=> 3-Phospho-D-glycerate. ATP + D-Glycerate <=> ADP + 3-Phospho-D-glycerate (R01514, EC 2.7.1.31). Catalysed by D-glycerate 3-kinase: HCAG_08038.
(10) From the product of step 7: Glycine <=> Ammonia. Reaction R01221 (HCAG_07571, HCAG_08825, HCAG_02125, HCAG_03455), as in step 4 of reaction sequence 26.

Reaction sequence 61 (genes listed for only part of it)
(1) L-Glutamyl-tRNA(Glu) <=> (S)-4-Amino-5-oxopentanoate. Reaction R04109. No gene is listed for this step.
(2) (S)-4-Amino-5-oxopentanoate <=> 5-Aminolevulinate. Reaction R02272 (HCAG_06303), as in step 3 of reaction sequence 58.
(3) 5-Aminolevulinate <=> Porphobilinogen. Reaction R00036 (HCAG_02020), as in step 4 of reaction sequence 58.
(4) Porphobilinogen <=> Hydroxymethylbilane. Reaction R00084 (HCAG_02662), as in step 5 of reaction sequence 58.
(5) Hydroxymethylbilane <=> Uroporphyrinogen III. Reaction R03165 (HCAG_05249), as in step 6 of reaction sequence 58.
(6) Uroporphyrinogen III <=> Precorrin 2. 2 S-Adenosyl-L-methionine + Uroporphyrinogen III <=> 2 S-Adenosyl-L-homocysteine + Precorrin 2 (R03194, EC 2.1.1.107). Catalysed by uroporphyrin-III C-methyltransferase: HCAG_01224.
(7) Precorrin 2 <=> Sirohydrochlorin. Precorrin 2 + NAD+ <=> Sirohydrochlorin + NADH + H+ (R03947, EC 1.3.1.76). Catalysed by precorrin-2 dehydrogenase / sirohydrochlorin ferrochelatase: HCAG_03974.
(8) Sirohydrochlorin <=> Siroheme. Siroheme + 2 H+ <=> Fe2+ + Sirohydrochlorin (R02864, EC 4.99.1.4). Catalysed by precorrin-2 dehydrogenase / sirohydrochlorin ferrochelatase: HCAG_03974.

Reaction sequence 62 (genes listed for only part of it)
(1) GTP <=> 2,5-Diamino-6-(5-phospho-D-ribosylamino)pyrimidin-4(3H)-one. GTP + 4 H2O <=> Formate + 2,5-Diamino-6-(5-phospho-D-ribosylamino)pyrimidin-4(3H)-one + 2 Orthophosphate (R00425, EC 3.5.4.25). Catalysed by GTP cyclohydrolase II: HCAG_08434.
(2) 2,5-Diamino-6-(5-phospho-D-ribosylamino)pyrimidin-4(3H)-one => 2,5-Diamino-6-(5-phospho-D-ribitylamino)pyrimidin-4(3H)-one. 2,5-Diamino-6-(5-phospho-D-ribosylamino)pyrimidin-4(3H)-one + NADH + H+ <=> 2,5-Diamino-6-(5-phospho-D-ribitylamino)pyrimidin-4(3H)-one + NAD+ (R09375, EC 1.1.1.302). Catalysed by 2,5-diamino-6-(ribosylamino)-4(3H)-pyrimidinone 5'-phosphate reductase: HCAG_07670. Alternatively: 2,5-Diamino-6-(5-phospho-D-ribosylamino)pyrimidin-4(3H)-one + NADPH + H+ <=> 2,5-Diamino-6-(5-phospho-D-ribitylamino)pyrimidin-4(3H)-one + NADP+ (R09376, EC 1.1.1.302). Catalysed by 2,5-diamino-6-(ribosylamino)-4(3H)-pyrimidinone 5'-phosphate reductase: HCAG_07670.
(3) 2,5-Diamino-6-(5-phospho-D-ribitylamino)pyrimidin-4(3H)-one <=> 5-Amino-6-(5'-phospho-D-ribitylamino)uracil. Reaction R09377. No gene is listed for this step.
(4) 5-Amino-6-(5'-phospho-D-ribitylamino)uracil <=> 5-Amino-6-(1-D-ribitylamino)uracil. Reaction R07280. No gene is listed for this step.
(5) New starting compound: D-Ribulose 5-phosphate <=> L-3,4-Dihydroxybutan-2-one 4-phosphate. D-Ribulose 5-phosphate <=> L-3,4-Dihydroxybutan-2-one 4-phosphate + Formate (R07281, EC 4.1.99.12). Catalysed by 3,4-dihydroxy 2-butanone 4-phosphate synthase: HCAG_05206.
(6) 5-Amino-6-(1-D-ribitylamino)uracil + L-3,4-Dihydroxybutan-2-one 4-phosphate <=> 6,7-Dimethyl-8-(D-ribityl)lumazine. 5-Amino-6-(1-D-ribitylamino)uracil + L-3,4-Dihydroxybutan-2-one 4-phosphate <=> 6,7-Dimethyl-8-(D-ribityl)lumazine + 2 H2O + Orthophosphate (R04457, EC 2.5.1.78). Catalysed by 6,7-dimethyl-8-ribityllumazine synthase: HCAG_04089.
(7) 6,7-Dimethyl-8-(D-ribityl)lumazine <=> Riboflavin. 2 6,7-Dimethyl-8-(D-ribityl)lumazine <=> Riboflavin + 5-Amino-6-(1-D-ribitylamino)uracil (R00066, EC 2.5.1.9). Catalysed by riboflavin synthase: HCAG_00061.
(8) Riboflavin <=> FMN. ATP + Riboflavin <=> ADP + FMN (R00549, EC 2.7.1.26). Catalysed by riboflavin kinase: HCAG_03672.
(9) FMN <=> FAD. ATP + FMN <=> Diphosphate + FAD (R00161, EC 2.7.7.2). Catalysed by FAD synthetase: HCAG_01085, HCAG_01086.

Reaction sequence 63 (genes listed for only part of it)
(1) L-Tryptophan <=> L-Formylkynurenine. L-Tryptophan + Oxygen <=> L-Formylkynurenine (R00678, EC 1.13.11.52). Catalysed by indoleamine 2,3-dioxygenase: HCAG_01148, HCAG_04432.
(2) L-Formylkynurenine <=> L-Kynurenine. Reaction R01959. No gene is listed for this step.
(3) L-Kynurenine <=> 3-Hydroxy-L-kynurenine. L-Kynurenine + Oxygen + NADPH + H+ <=> 3-Hydroxy-L-kynurenine + NADP+ + H2O (R01960, EC 1.14.13.9). Catalysed by kynurenine 3-monooxygenase: HCAG_07792.
(4) 3-Hydroxy-L-kynurenine <=> 3-Hydroxyanthranilate. 3-Hydroxy-L-kynurenine + H2O <=> 3-Hydroxyanthranilate + L-Alanine (R02668, EC 3.7.1.3). Catalysed by kynureninase: HCAG_08085.
(5) 3-Hydroxyanthranilate <=> 2-Amino-3-carboxymuconate semialdehyde. 3-Hydroxyanthranilate + Oxygen <=> 2-Amino-3-carboxymuconate semialdehyde (R02665, EC 1.13.11.6). Catalysed by 3-hydroxyanthranilate 3,4-dioxygenase: HCAG_02751.
(6) 2-Amino-3-carboxymuconate semialdehyde <=> Quinolinate. Quinolinate + H2O <=> 2-Amino-3-carboxymuconate semialdehyde (R04293). Non-enzymatic.
(7) Quinolinate <=> Nicotinate D-ribonucleotide. Nicotinate D-ribonucleotide + Diphosphate + CO2 <=> Quinolinate + 5-Phospho-alpha-D-ribose 1-diphosphate (R03348, EC 2.4.2.19). Catalysed by nicotinate-nucleotide pyrophosphorylase (carboxylating): HCAG_03497.
(8) Nicotinate D-ribonucleotide <=> Deamino-NAD+. ATP + Nicotinate D-ribonucleotide <=> Diphosphate + Deamino-NAD+ (R03005, EC 2.7.7.1, 2.7.7.18). Catalysed by nicotinamide mononucleotide adenylyltransferase: HCAG_05747; nicotinamide-nucleotide adenylyltransferase: HCAG_05570.
(9) Deamino-NAD+ <=> NAD+. ATP + Deamino-NAD+ + L-Glutamine + H2O <=> AMP + Diphosphate + NAD+ + L-Glutamate (R00257, EC 6.3.5.1). Catalysed by NAD+ synthase (glutamine-hydrolysing): HCAG_05021.

Reaction sequence 64
(1) L-Glutamate <=> N-Acetyl-L-glutamate. Acetyl-CoA + L-Glutamate <=> CoA + N-Acetyl-L-glutamate (R00259, EC 2.3.1.1). Catalysed by amino-acid N-acetyltransferase: HCAG_07135; glutamate N-acetyltransferase / amino-acid N-acetyltransferase: HCAG_02997.
(2) N-Acetyl-L-glutamate <=> N-Acetyl-L-glutamate 5-phosphate. ATP + N-Acetyl-L-glutamate <=> ADP + N-Acetyl-L-glutamate 5-phosphate (R02649, EC 2.7.2.8). Catalysed by N-acetyl-gamma-glutamyl-phosphate reductase / acetylglutamate kinase: HCAG_05073.
(3) N-Acetyl-L-glutamate 5-phosphate <=> N-Acetyl-L-glutamate 5-semialdehyde. N-Acetyl-L-glutamate 5-semialdehyde + Orthophosphate + NADP+ <=> N-Acetyl-L-glutamate 5-phosphate + NADPH + H+ (R03443, EC 1.2.1.38). Catalysed by N-acetyl-gamma-glutamyl-phosphate reductase / acetylglutamate kinase: HCAG_05073.
(4) N-Acetyl-L-glutamate 5-semialdehyde <=> N-Acetylornithine. N-Acetylornithine + 2-Oxoglutarate <=> N-Acetyl-L-glutamate 5-semialdehyde + L-Glutamate (R02283, EC 2.6.1.11). Catalysed by acetylornithine aminotransferase: HCAG_03801.
(5) N-Acetylornithine <=> L-Ornithine. N-Acetylornithine + H2O <=> Acetate + L-Ornithine (R00669, EC 3.5.1.16). Catalysed by acetylornithine deacetylase: HCAG_04183. Alternatively: N-Acetylornithine + L-Glutamate <=> L-Ornithine + N-Acetyl-L-glutamate (R02282, EC 2.3.1.35). Catalysed by glutamate N-acetyltransferase / amino-acid N-acetyltransferase: HCAG_02997.

Reaction sequence 65 (genes listed for only part of it)
(1) Xanthine <=> Urate. Reaction R02103 (HCAG_01659, HCAG_06867), as in step 7 of reaction sequence 9. Alternatively: Reaction R02107 (HCAG_01659, HCAG_06867), as in step 7 of reaction sequence 9.
(2) Urate <=> 5-Hydroxyisourate. Urate + Oxygen + H2O <=> 5-Hydroxyisourate + Hydrogen peroxide (R02106, EC 1.7.3.3). Catalysed by urate oxidase: HCAG_08071.
(3) 5-Hydroxyisourate <=> 5-Hydroxy-2-oxo-4-ureido-2,5-dihydro-1H-imidazole-5-carboxylate. 5-Hydroxyisourate + H2O <=> 5-Hydroxy-2-oxo-4-ureido-2,5-dihydro-1H-imidazole-5-carboxylate (R06601, EC 3.5.2.17). Catalysed by 5-hydroxyisourate hydrolase: HCAG_00049.
(4) 5-Hydroxy-2-oxo-4-ureido-2,5-dihydro-1H-imidazole-5-carboxylate <=> (S)-Allantoin. Reaction R06604. No gene is listed for this step.
(5) (S)-Allantoin <=> Allantoate. (S)-Allantoin + H2O <=> Allantoate (R02425, EC 3.5.2.5). Catalysed by allantoinase: HCAG_05394.
(6) Allantoate <=> Urea. Allantoate + H2O <=> (S)-Ureidoglycolate + Urea (R02422, EC 3.5.3.4). Catalysed by allantoicase: HCAG_06648.

Reaction sequence 66 (genes listed for only part of it)
(1) L-Glutamyl-tRNA(Glu) <=> (S)-4-Amino-5-oxopentanoate. Reaction R04109. No gene is listed for this step.
(2) (S)-4-Amino-5-oxopentanoate <=> 5-Aminolevulinate. Reaction R02272 (HCAG_06303), as in step 3 of reaction sequence 58.
(3) 5-Aminolevulinate <=> Porphobilinogen. Reaction R00036 (HCAG_02020), as in step 4 of reaction sequence 58.
(4) Porphobilinogen <=> Hydroxymethylbilane. Reaction R00084 (HCAG_02662), as in step 5 of reaction sequence 58.
(5) Hydroxymethylbilane <=> Uroporphyrinogen III. Reaction R03165 (HCAG_05249), as in step 6 of reaction sequence 58.
(6) Uroporphyrinogen III <=> Coproporphyrinogen III. Reaction R03197. No gene is listed for this step.
(7) Coproporphyrinogen III <=> Coproporphyrin III. Coproporphyrinogen III + 3 Oxygen <=> Coproporphyrin III + 3 Hydrogen peroxide (R04178, EC 1.3.3.15). Catalysed by protoporphyrinogen/coproporphyrinogen III oxidase: HCAG_05923.
(8) Coproporphyrin III <=> Fe-coproporphyrin III. Fe-coproporphyrin III + 2 H+ <=> Coproporphyrin III + Fe2+ (R11329, EC 4.99.1.9). Catalysed by protoporphyrin/coproporphyrin ferrochelatase: HCAG_02951.
(9) Fe-coproporphyrin III <=> Heme. Reaction R11522. No gene is listed for this step.

Reaction sequence 67 (genes listed for only part of it)
(1) L-Glutamine <=> Carbamoyl phosphate. 2 ATP + L-Glutamine + HCO3- + H2O <=> 2 ADP + Orthophosphate + L-Glutamate + Carbamoyl phosphate (R00575, EC 6.3.5.5). Catalysed by carbamoyl-phosphate synthase large subunit: HCAG_02700; carbamoyl-phosphate synthase small subunit: HCAG_01939; carbamoyl-phosphate synthase / aspartate carbamoyltransferase: HCAG_08357.
(2) Carbamoyl phosphate <=> N-Carbamoyl-L-aspartate. Carbamoyl phosphate + L-Aspartate <=> Orthophosphate + N-Carbamoyl-L-aspartate (R01397, EC 2.1.3.2). Catalysed by carbamoyl-phosphate synthase / aspartate carbamoyltransferase: HCAG_08357.
(3) N-Carbamoyl-L-aspartate <=> (S)-Dihydroorotate. (S)-Dihydroorotate + H2O <=> N-Carbamoyl-L-aspartate (R01993, EC 3.5.2.3). Catalysed by dihydroorotase: HCAG_03216.
(4) (S)-Dihydroorotate <=> Orotate. (S)-Dihydroorotate + Quinone <=> Orotate + Hydroquinone (R01868, EC 1.3.5.2). Catalysed by dihydroorotate dehydrogenase: HCAG_08741.
(5) Orotate + 5-Phospho-alpha-D-ribose 1-diphosphate <=> Orotidine 5'-phosphate. Orotidine 5'-phosphate + Diphosphate <=> Orotate + 5-Phospho-alpha-D-ribose 1-diphosphate (R01870, EC 2.4.2.10). Catalysed by orotate phosphoribosyltransferase: HCAG_04136.
(6) Orotidine 5'-phosphate <=> UMP. Reaction R00965. No gene is listed for this step.

Reaction sequence 68 (genes listed for only part of it)
(1) Propanoyl-CoA <=> Propenoyl-CoA. Reaction R04432 or R12356. No gene is listed for this step.
(2) Propenoyl-CoA <=> 3-Hydroxypropionyl-CoA. 3-Hydroxypropionyl-CoA <=> Propenoyl-CoA + H2O (R03045, EC 4.2.1.17, 4.2.1.-). Catalysed by enoyl-CoA hydratase: HCAG_08058; multifunctional beta-oxidation protein: HCAG_08039.
(3) 3-Hydroxypropionyl-CoA <=> 3-Hydroxypropanoate. 3-Hydroxypropanoate + CoA <=> 3-Hydroxypropionyl-CoA + H2O (R03158, EC 3.1.2.4). Catalysed by 3-hydroxyisobutyryl-CoA hydrolase: HCAG_02524.
(4) 3-Hydroxypropanoate <=> 3-Oxopropanoate. 3-Hydroxypropanoate + NAD+ <=> 3-Oxopropanoate + NADH + H+ (R01608, EC 1.1.1.59). Catalysed by 3-hydroxyisobutyrate/3-hydroxypropionate dehydrogenase: HCAG_01093.
(5) 3-Oxopropanoate <=> Acetyl-CoA. 3-Oxopropanoate + CoA + NAD+ <=> Acetyl-CoA + CO2 + NADH + H+ (R00705, EC 1.2.1.18, 1.2.1.27). Catalysed by malonate-semialdehyde dehydrogenase (acetylating) / methylmalonate-semialdehyde dehydrogenase: HCAG_06059. Alternatively: 3-Oxopropanoate + CoA + NADP+ <=> Acetyl-CoA + CO2 + NADPH + H+ (R00706, EC 1.2.1.18). Catalysed by malonate-semialdehyde dehydrogenase (acetylating) / methylmalonate-semialdehyde dehydrogenase: HCAG_06059.

Reaction sequence 69 (genes listed for only part of it)
(1) L-Valine <=> 3-Methyl-2-oxobutanoic acid. Reaction R01214 (HCAG_03302, HCAG_08945), as in step 5 of reaction sequence 3.
(2) 3-Methyl-2-oxobutanoic acid <=> 2-Dehydropantoate. 5,10-Methylenetetrahydrofolate + 3-Methyl-2-oxobutanoic acid + H2O <=> Tetrahydrofolate + 2-Dehydropantoate (R01226, EC 2.1.2.11). Catalysed by 3-methyl-2-oxobutanoate hydroxymethyltransferase: HCAG_05833.
(3) 2-Dehydropantoate <=> (R)-Pantoate. Reaction R02472. No gene is listed for this step.
(4) New starting compound: L-Aspartate <=> beta-Alanine. L-Aspartate <=> beta-Alanine + CO2 (R00489, EC 4.1.1.15). Catalysed by glutamate decarboxylase: HCAG_05038, HCAG_06585, HCAG_08662.
(5) (R)-Pantoate + beta-Alanine <=> Pantothenate. ATP + (R)-Pantoate + beta-Alanine <=> AMP + Diphosphate + Pantothenate (R02473, EC 6.3.2.1). Catalysed by pantoate--beta-alanine ligase: HCAG_00921.

Reaction sequence 70 (genes listed for only part of it)
(1) Pantothenate <=> D-4'-Phosphopantothenate. ATP + Pantothenate <=> ADP + D-4'-Phosphopantothenate (R03018, EC 2.7.1.33). Catalysed by type II pantothenate kinase: HCAG_07264.
(2) D-4'-Phosphopantothenate <=> (R)-4'-Phosphopantothenoyl-L-cysteine. ATP + D-4'-Phosphopantothenate + L-Cysteine <=> AMP + Diphosphate + (R)-4'-Phosphopantothenoyl-L-cysteine (R04230, EC 6.3.2.51). Catalysed by phosphopantothenate---cysteine ligase (ATP): HCAG_07269.
(3) (R)-4'-Phosphopantothenoyl-L-cysteine <=> Pantetheine 4'-phosphate. (R)-4'-Phosphopantothenoyl-L-cysteine <=> Pantetheine 4'-phosphate + CO2 (R03269, EC 4.1.1.36). Catalysed by phosphopantothenoylcysteine decarboxylase: HCAG_07862.
(4) Pantetheine 4'-phosphate <=> Dephospho-CoA. Reaction R03035. No gene is listed for this step.
(5) Dephospho-CoA <=> CoA. ATP + Dephospho-CoA <=> ADP + CoA (R00130, EC 2.7.1.24). Catalysed by dephospho-CoA kinase: HCAG_00339.

Reaction sequence 71 (genes listed for only part of it)
(1) GMP <=> Guanosine. Reaction R01227. No gene is listed for this step.
(2) Guanosine <=> Guanine. Guanosine + Orthophosphate <=> Guanine + alpha-D-Ribose 1-phosphate (R02147, EC 2.4.2.1). Catalysed by purine-nucleoside phosphorylase: HCAG_06908.
(3) Guanine <=> Xanthine. Guanine + H2O <=> Xanthine + Ammonia (R01676, EC 3.5.4.3). Catalysed by guanine deaminase: HCAG_07570.
(4) Xanthine <=> Urate. Reaction R02103 (HCAG_01659, HCAG_06867), as in step 7 of reaction sequence 9. Alternatively: Reaction R02107 (HCAG_01659, HCAG_06867), as in step 7 of reaction sequence 9.

Reaction sequence 72 (genes listed for only part of it)
(1) UMP <=> UDP. ATP + UMP <=> ADP + UDP (R00158, EC 2.7.4.14). Catalysed by UMP-CMP kinase: HCAG_06410.
(2) UDP <=> UTP. ATP + UDP <=> ADP + UTP (R00156, EC 2.7.4.6). Catalysed by nucleoside-diphosphate kinase: HCAG_00544.
(3) UTP <=> CTP. Reaction R00571 or R00573. No gene is listed for this step.
(4) CTP <=> CDP. ATP + CDP <=> ADP + CTP (R00570, EC 2.7.4.6). Catalysed by nucleoside-diphosphate kinase: HCAG_00544.

Reaction sequence 73 (genes listed for only part of it)
(1) D-Galacturonate <=> L-Galactonate. L-Galactonate + NADP+ <=> D-Galacturonate + NADPH + H+ (R07676, EC 1.1.1.-). Catalysed by D-galacturonate reductase: HCAG_06607. Alternatively: L-Galactonate + NAD+ <=> D-Galacturonate + NADH + H+ (R10565, EC 1.1.1.-). Catalysed by D-galacturonate reductase: HCAG_06607.
(2) L-Galactonate <=> 2-Dehydro-3-deoxy-L-galactonate. Reaction R10532. No gene is listed for this step.
(3) 2-Dehydro-3-deoxy-L-galactonate <=> L-Glyceraldehyde. Reaction R10550. No gene is listed for this step.
(4) L-Glyceraldehyde <=> Glycerol. L-Glyceraldehyde + NADPH + H+ <=> Glycerol + NADP+ (R10563, EC 1.1.1.372). Catalysed by L-glyceraldehyde reductase: HCAG_07199.

Reaction sequence 74 (genes listed for only part of it)
(1) 3-Methyl-2-oxobutanoic acid + Acetyl-CoA <=> alpha-Isopropylmalate. Reaction R01213. No gene is listed for this step.
(2) alpha-Isopropylmalate => (2R,3S)-3-Isopropylmalate. alpha-Isopropylmalate <=> 2-Isopropylmaleate + H2O (R03968, EC 4.2.1.33). Catalysed by 3-isopropylmalate dehydratase: HCAG_07104. Then: (2R,3S)-3-Isopropylmalate <=> 2-Isopropylmaleate + H2O (R04001, EC 4.2.1.33). Catalysed by 3-isopropylmalate dehydratase: HCAG_07104.
(3) (2R,3S)-3-Isopropylmalate <=> 4-Methyl-2-oxopentanoate. (2R,3S)-3-Isopropylmalate + NAD+ <=> (2S)-2-Isopropyl-3-oxosuccinate + NADH + H+ (R04426, EC 1.1.1.85). Catalysed by 3-isopropylmalate dehydrogenase: HCAG_02260, HCAG_07634. Then: 4-Methyl-2-oxopentanoate + CO2 <=> (2S)-2-Isopropyl-3-oxosuccinate (R01652). Non-enzymatic.

Reaction sequence 75 (genes listed for only part of it)
(1) Acetyl-CoA <=> Malonyl-CoA. Reaction R00742. No gene is listed for this step.
(2) Malonyl-CoA <=> Malonyl-[acyl-carrier protein]. Malonyl-CoA + Acyl-carrier protein <=> CoA + Malonyl-[acyl-carrier protein] (R01626, EC 2.3.1.39, 2.3.1.86). Catalysed by [acyl-carrier-protein] S-malonyltransferase: HCAG_08926; fatty acid synthase subunit beta, fungi type: HCAG_07637.
(3) From the substrate of step 1: Acetyl-CoA <=> Acetyl-[acyl-carrier protein]. Acetyl-CoA + Acyl-carrier protein <=> CoA + Acetyl-[acyl-carrier protein] (R01624, EC 2.3.1.86). Catalysed by fatty acid synthase subunit beta, fungi type: HCAG_07637.
(4) Acetyl-[acyl-carrier protein] + Malonyl-[acyl-carrier protein] <=> Acetoacetyl-[acp]. Reaction R04355 (HCAG_07636, HCAG_07295), as in step 1 of reaction sequence 1.

Reaction sequence 76 (genes listed for only part of it)
(1) Betaine <=> N,N-Dimethylglycine. Reaction R13016. No gene is listed for this step.
(2) N,N-Dimethylglycine <=> Sarcosine. Reaction R01564 or R01565 or R13028. No gene is listed for this step.
(3) Sarcosine <=> Glycine. Sarcosine + H2O + Oxygen <=> Glycine + Formaldehyde + Hydrogen peroxide (R00610, EC 1.5.3.1). Catalysed by sarcosine oxidase / L-pipecolate oxidase: HCAG_00081, HCAG_06297.
(4) Glycine <=> L-Serine. Reaction R00945 (HCAG_05408, HCAG_07418), as in step 1 of reaction sequence 17.
(5) L-Serine <=> Pyruvate. L-Serine <=> Pyruvate + Ammonia (R00220, EC 4.3.1.17, 4.3.1.19). Catalysed by threonine dehydratase: HCAG_06253, HCAG_08889; L-serine/L-threonine ammonia-lyase: HCAG_04242.

Reaction sequence 77 (genes listed for only part of it)
(1) (R)-Mevalonate <=> Mevalonyl-CoA (R13751). Catalysed by mevalonyl-CoA ligase: HCAG_08321.
(2) Mevalonyl-CoA <=> Anhydromevalonyl-CoA. Reaction R13752. No gene is listed for this step.
(3) New starting compound: L-Ornithine <=> N5-Hydroxy-L-ornithine. L-Ornithine + NADH + H+ + Oxygen <=> N5-Hydroxy-L-ornithine + NAD+ + H2O (R10790, EC 1.14.13.196). Catalysed by L-ornithine N5-monooxygenase: HCAG_08320. Alternatively: L-Ornithine + NADPH + H+ + Oxygen <=> N5-Hydroxy-L-ornithine + NADP+ + H2O (R10789, EC 1.14.13.195, 1.14.13.196). Catalysed by L-ornithine N5-monooxygenase: HCAG_08320.
(4) Anhydromevalonyl-CoA + N5-Hydroxy-L-ornithine <=> N5-Anhydromevalonyl-N5-hydroxy-L-ornithine. N5-Hydroxy-L-ornithine + Anhydromevalonyl-CoA <=> N5-Anhydromevalonyl-N5-hydroxy-L-ornithine + CoA (R13753, EC 2.3.1.-). Catalysed by N5-hydroxy-L-ornithine N5-transacylase: HCAG_08322.
(5) N5-Anhydromevalonyl-N5-hydroxy-L-ornithine <=> Fusarinine C. 3 N5-Anhydromevalonyl-N5-hydroxy-L-ornithine <=> Fusarinine C (R13754). Catalysed by fusarinine C synthase: HCAG_08316.

Reaction sequence 78 (genes listed for only part of it)
(1) C22970 <=> C22971. C22970 + H2O <=> C22971 + Hexadecanoic acid (R13398, EC 3.-.-.-). Catalysed by GPI inositol-deacylase: HCAG_03853.
(2) C22971 <=> C22963. C22971 + H2O <=> C22963 + Ethanolamine phosphate (R13399, EC 3.1.-.-). Catalysed by ethanolamine phosphate phosphodiesterase: HCAG_04259, HCAG_04520.
(3) C22963 <=> C22964. C22963 + H2O <=> C22964 + Unsaturated fatty acid (R13394, EC 3.1.1.-). Catalysed by post-GPI attachment to proteins factor 3: HCAG_00065.
(4) C22964 <=> C22965. Reaction R13396. No gene is listed for this step.

Reaction sequence 79 (genes listed for only part of it)
(1) 1-Phosphatidyl-D-myo-inositol <=> 1-Phosphatidyl-1D-myo-inositol 4-phosphate. ATP + 1-Phosphatidyl-D-myo-inositol <=> ADP + 1-Phosphatidyl-1D-myo-inositol 4-phosphate (R03361, EC 2.7.1.67). Catalysed by phosphatidylinositol 4-kinase A: HCAG_04050; phosphatidylinositol 4-kinase type 2: HCAG_05972.
(2) 1-Phosphatidyl-1D-myo-inositol 4-phosphate <=> 1-Phosphatidyl-D-myo-inositol 4,5-bisphosphate. ATP + 1-Phosphatidyl-1D-myo-inositol 4-phosphate <=> ADP + 1-Phosphatidyl-D-myo-inositol 4,5-bisphosphate (R03469, EC 2.7.1.68). Catalysed by 1-phosphatidylinositol-4-phosphate 5-kinase: HCAG_01271.
(3) 1-Phosphatidyl-D-myo-inositol 4,5-bisphosphate <=> D-myo-Inositol 1,4,5-trisphosphate. Reaction R03435. No gene is listed for this step.
(4) D-myo-Inositol 1,4,5-trisphosphate <=> 1D-myo-Inositol 1,3,4,5-tetrakisphosphate. Reaction R03433. No gene is listed for this step.

Reaction sequence 80 (genes listed for only part of it)
(1) L-Tyrosine <=> 3,4-Dihydroxy-L-phenylalanine. L-Tyrosine + Oxygen <=> 3,4-Dihydroxy-L-phenylalanine + H2O (R00731, EC 1.14.18.1). Catalysed by tyrosinase: HCAG_00691, HCAG_03668, HCAG_04262, HCAG_04336, HCAG_05196, HCAG_06499, HCAG_07859.
(2) 3,4-Dihydroxy-L-phenylalanine <=> Dopamine. 3,4-Dihydroxy-L-phenylalanine <=> Dopamine + CO2 (R02080, EC 4.1.1.28). Catalysed by aromatic-L-amino-acid/L-tryptophan decarboxylase: HCAG_07576.
(3) Dopamine <=> L-Noradrenaline. Reaction R02535. No gene is listed for this step.
(4) L-Noradrenaline <=> L-Adrenaline. Reaction R02533. No gene is listed for this step.

Reaction sequence 81
(1) L-Glutamate <=> gamma-L-Glutamyl-L-cysteine. ATP + L-Glutamate + L-Cysteine <=> ADP + Orthophosphate + gamma-L-Glutamyl-L-cysteine (R00894, EC 6.3.2.2). Catalysed by glutamate---cysteine ligase catalytic subunit: HCAG_01120.
(2) gamma-L-Glutamyl-L-cysteine <=> Glutathione. ATP + gamma-L-Glutamyl-L-cysteine + Glycine <=> ADP + Orthophosphate + Glutathione (R00497, EC 6.3.2.3). Catalysed by glutathione synthase: HCAG_09033.

Reaction sequence 82 (genes listed for only part of it)
(1) Phosphoenolpyruvate <=> Oxaloacetate. Reaction R00345. No gene is listed for this step.
(2) Oxaloacetate <=> L-Aspartate. L-Aspartate + 2-Oxoglutarate <=> Oxaloacetate + L-Glutamate (R00355, EC 2.6.1.1). Catalysed by aspartate aminotransferase, cytoplasmic: HCAG_03751, HCAG_08678; aspartate aminotransferase, mitochondrial: HCAG_06102.
(3) L-Aspartate <=> Oxaloacetate. Reaction R00355 (HCAG_03751, HCAG_08678, HCAG_06102), as in step 2 of reaction sequence 82.
(4) Oxaloacetate <=> Phosphoenolpyruvate. ATP + Oxaloacetate <=> ADP + Phosphoenolpyruvate + CO2 (R00341, EC 4.1.1.49). Catalysed by phosphoenolpyruvate carboxykinase (ATP): HCAG_05681.

Reaction sequence 83 (genes listed for only part of it)
(1) Nitrate <=> Nitrite. Nitrite + NAD+ + H2O <=> Nitrate + NADH + H+ (R00794, EC 1.7.1.1, 1.7.1.2). Catalysed by nitrate reductase (NAD(P)H): HCAG_07200. Alternatively: Nitrite + NADP+ + H2O <=> Nitrate + NADPH + H+ (R00796, EC 1.7.1.2, 1.7.1.3). Catalysed by nitrate reductase (NAD(P)H): HCAG_07200.
(2) Nitrite <=> Ammonia. Reaction R00790 or R00787 or R00789. No gene is listed for this step.

Reaction sequence 84 (genes listed for only part of it)
(1) Choline <=> Choline phosphate. ATP + Choline <=> ADP + Choline phosphate (R01021, EC 2.7.1.32). Catalysed by choline kinase: HCAG_02227.
(2) Choline phosphate <=> CDP-choline. CTP + Choline phosphate <=> Diphosphate + CDP-choline (R01890, EC 2.7.7.15). Catalysed by choline-phosphate cytidylyltransferase: HCAG_01959.
(3) CDP-choline <=> Phosphatidylcholine. Reaction R01321. No gene is listed for this step.

Reaction sequence 85 (genes listed for only part of it)
(1) Lycopene <=> 3,4-Dehydrolycopene. Reaction R07518. No gene is listed for this step.
(2) 3,4-Dehydrolycopene <=> Torulene. Reaction R10508. No gene is listed for this step.
(3) Torulene <=> 4'-Apo-beta,psi-caroten-4'-al. Torulene + Oxygen <=> 4'-Apo-beta,psi-caroten-4'-al + 3-Methyl-2-butenal (R09782, EC 1.13.11.59). Catalysed by torulene dioxygenase: HCAG_02156.
(4) 4'-Apo-beta,psi-caroten-4'-al <=> Neurosporaxanthin. 4'-Apo-beta,psi-caroten-4'-al + NAD+ + H2O <=> Neurosporaxanthin + NADH + H+ (R09783, EC 1.2.1.82). Catalysed by beta-apo-4'-carotenal oxygenase: HCAG_07063.

Further reactions
(25R)-3alpha,7alpha,12alpha-Trihydroxy-5beta-cholestan-26-oyl-CoA <=> (25S)-3alpha,7alpha,12alpha-Trihydroxy-5beta-cholestan-26-oyl-CoA (R08734, EC 5.1.99.4). Catalysed by alpha-methylacyl-CoA racemase: HCAG_00564.
3alpha,7alpha,12alpha-Trihydroxy-5beta-24-oxocholestanoyl-CoA <=> Choloyl-CoA. Propanoyl-CoA + Choloyl-CoA <=> CoA + 3alpha,7alpha,12alpha-Trihydroxy-5beta-24-oxocholestanoyl-CoA (R03719, EC 2.3.1.176). Catalysed by sterol carrier protein 2: HCAG_08974.
(25R)-3alpha,7alpha-Dihydroxy-5beta-cholestanoyl-CoA <=> (25S)-3alpha,7alpha-Dihydroxy-5beta-cholestanoyl-CoA (R08739, EC 5.1.99.4). Catalysed by alpha-methylacyl-CoA racemase: HCAG_00564.
3alpha,7alpha-Dihydroxy-5beta-24-oxocholestanoyl-CoA <=> Chenodeoxycholoyl-CoA. Propanoyl-CoA + Chenodeoxycholoyl-CoA <=> CoA + 3alpha,7alpha-Dihydroxy-5beta-24-oxocholestanoyl-CoA (R04811, EC 2.3.1.176). Catalysed by sterol carrier protein 2: HCAG_08974.
trans-Hex-2-enoyl-CoA <=> Hexanoyl-CoA. trans-Hex-2-enoyl-CoA + NADPH + H+ <=> Hexanoyl-CoA + NADP+ (R06985, EC 1.3.1.38). Catalysed by mitochondrial enoyl-[acyl-carrier protein] reductase / trans-2-enoyl-CoA reductase: HCAG_01842, HCAG_07622.
trans-Oct-2-enoyl-CoA <=> Octanoyl-CoA. Octanoyl-CoA + NADP+ <=> trans-Oct-2-enoyl-CoA + NADPH + H+ (R03776, EC 1.3.1.38). Catalysed by mitochondrial enoyl-[acyl-carrier protein] reductase / trans-2-enoyl-CoA reductase: HCAG_01842, HCAG_07622.
trans-Dec-2-enoyl-CoA <=> Decanoyl-CoA. Decanoyl-CoA + NADP+ <=> trans-Dec-2-enoyl-CoA + NADPH + H+ (R04753, EC 1.3.1.38). Catalysed by mitochondrial enoyl-[acyl-carrier protein] reductase / trans-2-enoyl-CoA reductase: HCAG_01842, HCAG_07622.
2-trans-Dodecenoyl-CoA <=> Lauroyl-CoA. Lauroyl-CoA + NADP+ <=> 2-trans-Dodecenoyl-CoA + NADPH + H+ (R03856, EC 1.3.1.38). Catalysed by mitochondrial enoyl-[acyl-carrier protein] reductase / trans-2-enoyl-CoA reductase: HCAG_01842, HCAG_07622.
trans-Tetradec-2-enoyl-CoA <=> Tetradecanoyl-CoA. Tetradecanoyl-CoA + NADP+ <=> trans-Tetradec-2-enoyl-CoA + NADPH + H+ (R03989, EC 1.3.1.38). Catalysed by mitochondrial enoyl-[acyl-carrier protein] reductase / trans-2-enoyl-CoA reductase: HCAG_01842, HCAG_07622.
trans-Hexadec-2-enoyl-CoA <=> Palmitoyl-CoA. Palmitoyl-CoA + NADP+ <=> trans-Hexadec-2-enoyl-CoA + NADPH + H+ (R01278, EC 1.3.1.38). Catalysed by mitochondrial enoyl-[acyl-carrier protein] reductase / trans-2-enoyl-CoA reductase: HCAG_01842, HCAG_07622.
Cycloartenol <=> 24-Methylidenecycloartanol. Cycloartenol + S-Adenosyl-L-methionine <=> 24-Methylidenecycloartanol + S-Adenosyl-L-homocysteine (R07481, EC 2.1.1.41). Catalysed by sterol 24-C-methyltransferase: HCAG_07564.
Obtusifoliol <=> 4alpha-Methyl-5alpha-ergosta-8,14,24(28)-trien-3beta-ol. Obtusifoliol + 3 [Reduced NADPH---hemoprotein reductase] + 3 Oxygen <=> 4alpha-Methyl-5alpha-ergosta-8,14,24(28)-trien-3beta-ol + Formate + 3 [Oxidized NADPH---hemoprotein reductase] + 4 H2O (R05731, EC 1.14.14.154). Catalysed by sterol 14alpha-demethylase: HCAG_04048, HCAG_04481.
4alpha-Methylfecosterol <=> 24-Methylenelophenol (R07484, EC 5.3.3.5). Catalysed by cholestenol Delta-isomerase: HCAG_06820.
Delta7-Avenasterol <=> 5-Dehydroavenasterol. Delta7-Avenasterol + 2 Ferrocytochrome b5 + Oxygen + 2 H+ <=> 5-Dehydroavenasterol + 2 Ferricytochrome b5 + 2 H2O (R07486, EC 1.14.19.20). Catalysed by Delta7-sterol 5-desaturase: HCAG_06888.

The pathway described above: Metabolic pathways - Histoplasma mississippiense
KEGG pathway aje01100
